Gut microbiome atlas model msp_0256: Sulfur metabolism
Organism: Bacteroides sp. CAG:462 & sp. Marseille-P3684 (metagenomic species pangenome msp_0256)
4 reactions.
The model file names no subsystems; reactions are grouped by the subsystem or pathway that their identifiers have in BiGG, VMH, KEGG or MetaCyc, so a group may be only a fragment of its pathway.

1. 3'-Phospho-5'-adenylyl sulfate 3'(2')-phosphohydrolase (rxn00360), EC 3.1.3.7
   H2O + 3-phosphoadenylylsulfate -> Phosphate + H+ + APS  (cytosol)

2. Sulfur:oxygen oxidoreductase (rxn00565), EC 1.13.11.18
   H2O + O2 + S -> H+ + Sulfite  (cytosol)

3. hydrogen-sulfide:NADP+ oxidoreductase (rxn00623), EC 1.8.1.2, 1.8.2.2
   3 NADPH + 4 H+ + Sulfite -> 3 H2O + 3 NADP + H2S  (cytosol)

4. Hydrogen-sulfide:ferredoxin oxidoreductase (rxn14057), EC 1.8.7.1
   6 H+ + Sulfite + 6 Reducedferredoxin -> 3 H2O + H2S + 6 Oxidizedferredoxin  (cytosol)